# Taurine and hypotaurine metabolism - Pseudomonas aeruginosa PAO1-VE2
KEGG pathway paei00430
Organism: Pseudomonas aeruginosa PAO1-VE2 (Prokaryotes > Bacteria > other Gammaproteobacteria > Pseudomonas)
Genes are placed on KEGG's reference pathway by orthology. The organism may not use every step.
Class: Metabolism > Metabolism of other amino acids

## Phosphate acetyltransferase-acetate kinase pathway, acetyl-CoA => acetate (module M00579, complete in this genome)
(1) Acetyl-CoA <=> Acetyl phosphate. Acetyl-CoA + Orthophosphate <=> CoA + Acetyl phosphate (R00230, EC 2.3.1.8). Catalysed by phosphate acetyltransferase: pta (N296_862).
(2) Acetyl phosphate <=> Acetate. ATP + Acetate <=> ADP + Acetyl phosphate (R00315, EC 2.7.2.1). Catalysed by acetate kinase: ackA (N296_863).

## Further reactions
* L-Glutamate => 2-Oxoglutarate. L-Glutamate + NAD+ + H2O <=> 2-Oxoglutarate + Ammonia + NADH + H+ (R00243, EC 1.4.1.2). Catalysed by glutamate dehydrogenase: gdhB (N296_3174).
* Taurine => 5-L-Glutamyl-taurine. (5-L-Glutamyl)-peptide + Taurine <=> Peptide + 5-L-Glutamyl-taurine (R01687, EC 2.3.2.2). Catalysed by gamma-glutamyltranspeptidase / glutathione hydrolase: ggt (N296_1378), N296_169, ggt (N296_370).
* Taurine => Aminoacetaldehyde + Sulfite. Taurine + 2-Oxoglutarate + Oxygen <=> Sulfite + Aminoacetaldehyde + Succinate + CO2 (R05320, EC 1.14.11.17). Catalysed by taurine dioxygenase: tauD (N296_4064).

## Modules complete in this genome
* Phosphate acetyltransferase-acetate kinase pathway, acetyl-CoA => acetate (M00579)
